KBase model GCF_002222615.2: genome-scale metabolic model of Bacteroides caccae

The model has 975 reactions, 945 metabolites and 703 genes. Metabolites by compartment: cytosol 891, extracellular space 54.
The model file names no subsystems; reactions are grouped by the subsystem or pathway that their identifiers have in BiGG, VMH, KEGG or MetaCyc, so a group may be only a fragment of its pathway.

Subsystems (reactions, genes):
- Reactions with no subsystem: 205, 181
- Exchange and demand reactions: 57, 0
- Purine metabolism: 56, 42
- Glycerophospholipid metabolism: 48, 8
- Pyrimidine metabolism: 43, 34
- Transport: 32, 24
- Fatty acid biosynthesis: 30, 17
- Arginine and proline metabolism: 19, 12
- Phenylalanine, tyrosine and tryptophan biosynthesis: 19, 18
- Glycine, serine and threonine metabolism: 18, 20
- Lipopolysaccharide biosynthesis: 18, 11
- Porphyrin and chlorophyll metabolism: 18, 4
- Alanine, aspartate and glutamate metabolism: 17, 23
- Glycolysis / Gluconeogenesis: 14, 19
- Ubiquinone and other terpenoid-quinone biosynthesis: 14, 13
- Terpenoid backbone biosynthesis: 14, 10
- Amino sugar and nucleotide sugar metabolism: 14, 31
- Folate biosynthesis: 13, 12
- Cysteine and methionine metabolism: 13, 14
- Pentose phosphate pathway: 13, 16
- Vitamin B6 metabolism: 12, 8
- Pentose and glucuronate interconversions: 12, 10
- Nicotinate and nicotinamide metabolism: 12, 12
- Fructose and mannose metabolism: 11, 14
- Starch and sucrose metabolism: 11, 23
- Pantothenate and CoA biosynthesis: 11, 8
- Histidine metabolism: 11, 10
- Transport, Inner Membrane: 11, 13
- Lipopolysaccharide Biosynthesis / Recycling: 10, 0
- Riboflavin metabolism: 9, 5
- Galactose metabolism: 9, 12
- Citrate cycle (TCA cycle): 8, 8
- One carbon pool by folate: 8, 5
- Inorganic Ion Transport and Metabolism: 8, 13
- Valine, leucine and isoleucine biosynthesis: 8, 6
- Lysine biosynthesis: 8, 5
- Pyruvate metabolism: 8, 12
- Peptidoglycan biosynthesis: 7, 4
- Streptomycin biosynthesis: 7, 11
- Thiamine metabolism: 6, 6
- Propanoate metabolism: 6, 8
- Oxidative Phosphorylation: 5, 7
- Valine, leucine and isoleucine degradation: 5, 4
- Alternate Carbon Metabolism: 4, 27
- Transport, extracellular: 4, 3
- Cofactor and Prosthetic Group Biosynthesis: 4, 4
- Methane metabolism: 3, 5
- Inositol phosphate metabolism: 3, 2
- D-Glutamine and D-glutamate metabolism: 3, 3
- Biotin metabolism: 3, 5
- Butanoate metabolism: 3, 7
- Glyoxylate and dicarboxylate metabolism: 3, 4
- Cysteine Metabolism: 2, 4
- Taurine and hypotaurine metabolism: 2, 2
- Transport, Vacuolar: 2, 1
- Phosphonate and phosphinate metabolism: 2, 2
- Carbon fixation in photosynthetic organisms: 2, 3
- superpathway of chorismate metabolism: 2, 1
- Lysine degradation: 2, 1
- Nitrogen metabolism: 2, 2
- Citric Acid Cycle: 2, 2
- Glutathione metabolism: 2, 4
- D-Alanine metabolism: 2, 1
- aerobic respiration I (cytochrome c): 2, 4
- beta-Alanine metabolism: 2, 2
- long-chain fatty acid activation: 2, 5
- Lipid A-core biosynthesis (E. coli K-12): 2, 0
- superpathway of (Kdo)2-lipid A biosynthesis: 1, 1
- spermine and spermidine degradation I: 1, 1
- Purine and Pyrimidine Biosynthesis: 1, 2
- Peptidoglycan Metabolism: 1, 1
- Transport, periplasmatic: 1, 1
- Lipoic acid metabolism: 1, 1
- superoxide radicals degradation: 1, 1
- choline-O-sulfate degradation: 1, 2
- Oxidoreduction of electron transfer metabolites: 1, 10
- rubber biosynthesis: 1, 2
- heterolactic fermentation: 1, 1
- ATP biosynthesis: 1, 5
- superpathway of methylglyoxal degradation: 1, 1
- acetoin degradation: 1, 3
- pyruvate to cytochrome bo oxidase electron transfer: 1, 1
- Central Metabolism: 1, 6
- Carbon fixation pathways in prokaryotes: 1, 2
- Channel-type facilitator: 1, 4
- trehalose biosynthesis I: 1, 1
- Nucleotide Metabolism: 1, 1
- Aminobenzoate degradation: 1, 3
- superpathway of histidine, purine, and pyrimidine biosynthesis: 1, 2
- sedoheptulose bisphosphate bypass: 1, 2
- superpathway of purine nucleotides de novo biosynthesis II: 1, 1
- pentose phosphate pathway (oxidative branch) I: 1, 1
- Fatty acid activation: 1, 5
- Phenylalanine metabolism: 1, 3
- Toluene degradation: 1, 0
- L-lysine biosynthesis I: 1, 0
- L-leucine degradation I: 1, 0
- Lipids: 1, 0
- Valine, leucine, and isoleucine metabolism: 1, 0
- 1,3-propanediol biosynthesis (engineered): 1, 0
- L-isoleucine degradation I: 1, 0
- Glycerolipid metabolism: 1, 0
- Fatty acid synthesis: 1, 0
- Teichoic acid biosynthesis: 1, 0

Biomass reaction GramNegativeBiomass auto biomass: 35.5403 H2O + 40.1102 ATP + 0.00309647 NAD + 0.00309647 NADP + 0.00309647 CoA + 0.00309647 FAD + 0.00309647 Pyridoxal phosphate + 0.00309647 S-Adenosyl-L-methionine + 0.219088 L-Glutamate + 0.00309647 Heme + 0.00309647 Mn2+ + 0.50987 Glycine + 0.00309647 Zn2+ + 0.427934 L-Alanine + 0.135407 GTP + 0.285438 L-Lysine + 0.200831 L-Aspartate + 0.00309647 GSH + 0.00309647 Sulfate + 0.246697 L-Arginine + 0.0841036 CTP + 0.219088 L-Glutamine + 0.179456 L-Serine + 0.00309647 TPP + 0.00309647 Cu2+ + 0.127801 L-Methionine + 0.0908319 UTP + 0.00309647 Ca2+ + 0.0472019 L-Tryptophan + 0.154519 L-Phenylalanine + 0.120677 L-Tyrosine + 0.0761465 L-Cysteine + 0.00309647 Tetrahydrofolate + 0.00309647 Cl- + 0.375389 L-Leucine + 0.0186176 dATP + 0.00309647 Putrescine + 0.0792636 L-Histidine + 0.184355 L-Proline + 0.200831 L-Asparagine + 0.00309647 Co2+ + 0.352233 L-Valine + 0.211073 L-Threonine + 0.00309647 Calomide + 0.00309647 10-Formyltetrahydrofolate + 0.00309647 K+ + 0.00309647 Riboflavin + 0.0134264 dGTP + 0.00309647 Mg + 0.00309647 Spermidine + 0.241799 L-Isoleucine + 0.00309647 5-Methyltetrahydrofolate + 0.0134264 dCTP + 0.0186176 TTP + 0.00309647 Siroheme + 0.0250106 Bactoprenyl diphosphate + 0.00309647 Fe2+ + 0.00309647 fe3 + 0.00309647 ACP + 0.00309647 2-Demethylmenaquinone 8 + 0.0250106 core oligosaccharide lipid A + 0.00309647 Menaquinone 8 + 0.010648 phosphatidylethanolamine dioctadecanoyl + 0.010648 Phosphatidylglycerol dioctadecanoyl + 0.00309647 Ubiquinone-8 + 0.0250106 Peptidoglycan polymer (n subunits) + 0.010648 Diisoheptadecanoylphosphatidylethanolamine + 0.010648 Dianteisoheptadecanoylphosphatidylethanolamine + 0.010648 Diisoheptadecanoylphosphatidylglycerol + 0.010648 Dianteisoheptadecanoylphosphatidylglycerol + 0.010648 Stearoylcardiolipin (B. subtilis) + 0.010648 Isoheptadecanoylcardiolipin (B. subtilis) + 0.010648 Anteisoheptadecanoylcardiolipin (B. subtilis) + Protein biosynthesis + DNA replication + RNA transcription => 40 ADP + 39.9969 Phosphate + 0.484606 PPi + 40 H+ + 0.00309647 Dimethylbenzimidazole + 0.00309647 Cobinamide + Biomass + 0.00309647 apo-ACP + 0.0250106 Peptidoglycan polymer (n-1 subunits)